One subsystem of SRR9220241.asm1 (Gibbons-Lab/2021_microbiome_course_data), a genome-scale metabolic model of an organism or community that the file does not name: 4 reactions and 2 genes.
The model file names no subsystems; reactions are grouped by the subsystem or pathway that their identifiers have in BiGG, VMH, KEGG or MetaCyc, so a group may be only a fragment of its pathway.

- 4-Amino-5-hydroxymethyl-2-methylpyrimidine + CTP => 4-Amino-2-methyl-5-phosphomethylpyrimidine + CDP + H+ in the cytosol. Hydroxymethylpyrimidine kinase (CTP), encoded by k141_9_186.
- 4-Amino-5-hydroxymethyl-2-methylpyrimidine + UTP => 4-Amino-2-methyl-5-phosphomethylpyrimidine + H+ + UDP in the cytosol. Hydroxymethylpyrimidine kinase (UTP), encoded by k141_9_186.
- 4-Amino-5-hydroxymethyl-2-methylpyrimidine + GTP => 4-Amino-2-methyl-5-phosphomethylpyrimidine + GDP + H+ in the cytosol. Hydroxymethylpyrimidine kinase (GTP), encoded by k141_9_186.
- D-4'-Phosphopantothenate + CTP + L-Cysteine => N-((R)-4-Phosphopantothenoyl)-L-cysteine + CDP + H+ + Phosphate in the cytosol. Phosphopantothenate-cysteine ligase (EC 6.3.2.5), encoded by k141_0_10.

Subsystem: Vitamins and Cofactor Biosynthesis